ethanol degradation II in an organism or community that the file does not name
Subsystem of SRR22360825_bin.2 (ParkinsonLab/Chicken_microbiome), a genome-scale metabolic model of an organism or community that the file does not name. It holds 45 reactions and 2 genes.

1. 2,5-dioxopentanoate:NADP+ 5-oxidoreductase, EC 1.2.1.3, 1.1.1.70
   H2O + NADP + 2,5-Dioxopentanoate <-> 2 H+ + NADPH + 2-Oxoglutarate  (cytosol)
   Genes: k141_133121_1841_789

2. Ethanol:NAD+ oxidoreductase, EC 1.1.1.1
   NAD + Ethanol <-> H+ + NADH + Acetaldehyde  (cytosol)
   Genes: k141_117097_522_1652

3. Acetaldehyde:NAD+ oxidoreductase, EC 1.2.1.3, 1.1.1.70
   H2O + NAD + Acetaldehyde -> 2 H+ + Acetate + NADH  (cytosol)
   Genes: k141_133121_1841_789

4. Acetate:CoA ligase (AMP-forming), EC 6.2.1.1
   ATP + CoA + Acetate -> AMP + H+ + PPi + Acetyl-CoA  (cytosol)

5. ATP:acetate adenylyltransferase, EC 6.2.1.1
   ATP + Acetate -> PPi + Acetyl adenylate  (cytosol)

6. acetyl adenylate:CoA acetyltransferase, EC 6.2.1.1
   CoA + Acetyl adenylate -> AMP + H+ + Acetyl-CoA  (cytosol)

7. aldehyde dehydrogenase, putative / antiquitin, putative, EC 1.2.1.3, 1.1.1.70
   H2O + NADP + Acetaldehyde -> 2 H+ + Acetate + NADPH  (cytosol)
   Genes: k141_133121_1841_789

8. 3-aminopropanal:NAD+ oxidoreductase, EC 1.2.1.3, 1.1.1.70
   2 H+ + NADH + beta-Alanine <-> H2O + NAD + 3-Aminopropanal  (cytosol)
   Genes: k141_133121_1841_789

9. Glycerol:NAD+ oxidoreductase, EC 1.1.1.1
   NAD + Glycerol <-> H+ + NADH + D-Glyceraldehyde  (cytosol)
   Genes: k141_117097_522_1652

10. D-Glyceraldehyde:NAD+ oxidoreductase, EC 1.2.1.3, 1.1.1.70
   H2O + NAD + D-Glyceraldehyde -> 2 H+ + NADH + Glycerate  (cytosol)
   Genes: k141_133121_1841_789

11. 4-Aminobutyraldehyde:NAD+ oxidoreductase, EC 1.2.1.3, 1.1.1.70
   H2O + NADP + 4-Aminobutanal -> 2 H+ + NADPH + GABA  (cytosol)
   Genes: k141_133121_1841_789

12. Retinol:NAD+ oxidoreductase, EC 1.1.1.1
   NAD + Retinol <-> H+ + NADH + Retinal  (cytosol)
   Genes: k141_117097_522_1652

13. Propane-1,3-diol:NAD+ 1-oxidoreductase, EC 1.1.1.202
   H+ + NADH + Propanal <-> NAD + Optal  (cytosol)
   Genes: k141_117097_522_1652

14. 4-aminobutanal:NAD+ 1-oxidoreductase, EC 1.2.1.3, 1.1.1.70
   H2O + NAD + 4-Aminobutanal -> 2 H+ + NADH + GABA  (cytosol)
   Genes: k141_133121_1841_789

15. Phenylethylalcohol:NAD+ oxidoreductase, EC 1.1.1.1
   NAD + 2-phenylethanol <-> H+ + NADH + alpha-Tolualdehyde  (cytosol)
   Genes: k141_117097_522_1652

16. Indole-3-acetaldehyde:NAD+ oxidoreductase, EC 1.2.1.3, 1.1.1.70
   H2O + NAD + Indoleacetaldehyde <-> 2 H+ + NADH + Indoleacetate  (cytosol)
   Genes: k141_133121_1841_789

17. 2-Propyn-1-al:NAD+ oxidoreductase, EC 1.2.1.3, 1.1.1.70
   H2O + NAD + 2-Propyn-1-al <-> 2 H+ + NADH + Propynoate  (cytosol)
   Genes: k141_133121_1841_789

18. D-Glucuronolactone:NAD+ oxidoreductase, EC 1.2.1.3, 1.1.1.70
   2 H2O + NAD + Glucurone -> 3 H+ + NADH + D-Glucarate  (cytosol)
   Genes: k141_133121_1841_789

19. 4-Trimethylammoniobutanal:NAD+ 1-oxidoreductase, EC 1.2.1.3, 1.1.1.70
   H2O + NAD + 4-Trimethylammoniobutanal <-> 2 H+ + NADH + gamma-butyrobetaine  (cytosol)
   Genes: k141_133121_1841_789

20. 3,4-Dihydroxyphenylacetaldehyde:NAD+ oxidoreductase, EC 1.2.1.3, 1.1.1.70
   H2O + NAD + Protocatechuatealdehyde <-> 2 H+ + NADH + Homoprotocatechuate  (cytosol)
   Genes: k141_133121_1841_789

21. (S)-Methylmalonate semialdehyde:NAD+ oxidoreductase, EC 1.2.1.3, 1.1.1.70
   H2O + NAD + 3-Oxo-2-methylpropanoate <-> 2 H+ + NADH + Methylmalonate  (cytosol)
   Genes: k141_133121_1841_789

22. Imidazole acetaldehyde:NAD+ oxidoreductase, EC 1.2.1.3, 1.1.1.70
   H2O + NAD + Imidazole acetaldehyde <-> 2 H+ + NADH + 4-Imidazoleacetate  (cytosol)
   Genes: k141_133121_1841_789

23. 4-Hydroxyphenylethanol:NAD+ oxidoreductase, EC 1.1.1.1
   NAD + Tyrosol <-> H+ + NADH + 4-Hydroxyphenylacetaldehyde  (cytosol)
   Genes: k141_117097_522_1652

24. rxn03282, EC 1.1.1.1
   NAD + 5beta-Cholestane-3alpha,7alpha,26-triol <-> H+ + NADH + 3alpha,7alpha-Dihydroxy-5beta-cholestan-26-al  (cytosol)
   Genes: k141_117097_522_1652

25. 3alpha,7alpha-Dihydroxy-5beta-cholestan-26-al:NAD+ oxidoreductase, EC 1.2.1.3, 1.1.1.70
   H2O + NAD + 3alpha,7alpha-Dihydroxy-5beta-cholestan-26-al <-> 2 H+ + NADH + 3alpha,7alpha-Dihydroxy-5beta-cholestanate  (cytosol)
   Genes: k141_133121_1841_789

26. 3,4-Dihydroxyphenylethyleneglycol:NAD+ oxidoreductase, EC 1.1.1.1
   NAD + 3,4-Dihydroxyphenylethyleneglycol <-> H+ + NADH + 3,4-Dihydroxymandelaldehyde  (cytosol)
   Genes: k141_117097_522_1652

27. 3,4-Dihydroxymandelaldehyde:NAD+ oxidoreductase, EC 1.2.1.3, 1.1.1.70
   H2O + NAD + 3,4-Dihydroxymandelaldehyde <-> 2 H+ + NADH + Dihydroxymandelic acid  (cytosol)
   Genes: k141_133121_1841_789

28. 3-Methoxy-4-hydroxyphenylglycolaldehyde:NAD+ oxidoreductase, EC 1.2.1.3, 1.1.1.70
   H2O + NAD + 3-Methoxy-4-hydroxyphenylglycolaldehyde <-> 2 H+ + NADH + Vanillylmandelic acid  (cytosol)
   Genes: k141_133121_1841_789

29. 5-Hydroxyindoleacetaldehyde:NAD+ oxidoreductase, EC 1.2.1.3, 1.1.1.70
   H2O + NAD + 5-Hydroxyindoleacetaldehyde <-> 2 H+ + NADH + 5-Hydroxyindoleacetate  (cytosol)
   Genes: k141_133121_1841_789

30. N4-Acetylaminobutanal:NAD+ oxidoreductase, EC 1.2.1.3, 1.1.1.70
   H2O + NAD + N4-Acetylaminobutanal <-> 2 H+ + NADH + 4-Acetamidobutanoate  (cytosol)
   Genes: k141_133121_1841_789

31. Chloroacetaldehyde:NAD+ oxidoreductase, EC 1.2.1.3, 1.1.1.70
   H2O + NAD + 2-Chloroethanal <-> 2 H+ + NADH + Chloroacetic acid  (cytosol)
   Genes: k141_133121_1841_789

32. 3-Methylbutanol:NAD(P) oxidoreductase, EC 1.1.1.1
   NAD + Isoamyl alcohol <-> H+ + NADH + 3-Methylbutanal  (cytosol)
   Genes: k141_117097_522_1652

33. Aldehyde:NAD+ oxidoreductase, EC 1.2.1.3, 1.1.1.70
   H2O + NAD + Perillaldehyde <-> 2 H+ + NADH + Perillic acid  (cytosol)
   Genes: k141_133121_1841_789

34. 1-hydroxymethylnaphthalene:NAD+ oxidoreductase, EC 1.1.1.1
   NAD + 1-Naphthalenemethanol <-> H+ + NADH + 1-Naphthaldehyde  (cytosol)
   Genes: k141_117097_522_1652

35. (2-naphthyl)methanol:NAD+ oxidoreductase, EC 1.1.1.1
   NAD + (2-Naphthyl)methanol <-> H+ + NADH + 2-Naphthaldehyde  (cytosol)
   Genes: k141_117097_522_1652

36. Trichloroethanol:NAD+ oxidoreductase, EC 1.1.1.1
   H+ + NADH + Chloral hydrate -> H2O + NAD + Trichloroethanol  (cytosol)
   Genes: k141_117097_522_1652

37. 1-octanal dehydrogenase (NAD+), EC 1.2.1.3, 1.1.1.70
   H2O + NAD + octanal <-> 2 H+ + NADH + octanoate  (cytosol)
   Genes: k141_133121_1841_789

38. fatty aldehyde dehydrogenase, EC 1.2.1.3, 1.1.1.70
   H2O + NAD + 1-Octanal <-> 2 H+ + NADH + octanoate  (cytosol)
   Genes: k141_133121_1841_789

39. alcophosphamide:NAD+ oxidoreductase, EC 1.1.1.1
   H+ + NADH + Aldophosphamide <-> NAD + Alcophosphamide  (cytosol)
   Genes: k141_117097_522_1652

40. 2-phenyl-1,3-propanediol monocarbamate:NAD+ oxidoreductase, EC 1.1.1.1
   NAD + 2-Phenyl-1,3-propanediol monocarbamate <-> H+ + NADH + 3-Carbamoyl-2-phenylpropionaldehyde  (cytosol)
   Genes: k141_117097_522_1652

41. 4-hydroxy-5-phenyltetrahydro-1,3-oxazin-2-one:NAD+ oxidoreductase, EC 1.1.1.1
   NAD + 4-Hydroxy-5-phenyltetrahydro-1,3-oxazin-2-one <-> H+ + NADH + 5-Phenyl-1,3-oxazinane-2,4-dione  (cytosol)
   Genes: k141_117097_522_1652

42. trans-3-Chloro-2-propene-1-ol:NAD+ oxidoreductase, EC 1.1.1.1
   NAD + trans-3-Chloro-2-propene-1-ol <-> H+ + NADH + 3-Chloroallyl aldehyde  (cytosol)
   Genes: k141_117097_522_1652

43. cis-3-Chloro-2-propene-1-ol:NAD+ oxidoreductase, EC 1.1.1.1
   NAD + cis-3-Chloro-2-propene-1-ol <-> H+ + NADH + cis-3-Chloroallyl aldehyde  (cytosol)
   Genes: k141_117097_522_1652

44. 3-Butyn-1-al:NAD+ oxidoreductase, EC 1.2.1.3, 1.1.1.70
   H2O + NAD + 3-Butyn-1-al <-> 2 H+ + NADH + 3-Butynoate  (cytosol)
   Genes: k141_133121_1841_789

45. ALDEHYDE DEHYDROGENASE, EC 1.2.1.3, 1.1.1.70
   H2O + NAD + 2-Oxopropanal -> 2 H+ + Pyruvate + NADH  (cytosol)
   Genes: k141_133121_1841_789